Reactions with no subsystem in Gardnerella vaginalis
Subsystem of 2702.333 (emmamglass/bacterialvaginosis_interactions), a genome-scale metabolic model of Gardnerella vaginalis. It holds 89 reactions and 42 genes.
Gene identifiers with a prefix, such as roc:HF520_02550, appear to be sequence matches in KEGG and can belong to other species.

- N-Acetylmuramoyl-Ala + H2O ⇌ N-Acetyl-D-muramoate + L-Alanine in the cytosol. N-Acetylmuramoyl-Ala amidohydrolase (EC 3.5.1.28), encoded by roc:HF520_02550 or lagl:BEN83_03485 or aur:HMPREF9243_1865 or cth:Cthe_0605.
- L-ala-L-his + H2O ⇌ L-Histidine + L-Alanine in the cytosol. aminopeptidase (ala-his), no gene assigned.
- 0.5 L-Lysine + 0.5 L-Alanine + 0.25 L-Arginine + 0.5 L-Asparagine + 0.5 L-Aspartate + 0.05 L-Cysteine + 0.25 L-Glutamine + 0.5 L-Glutamate + 0.5 Glycine + 0.05 L-Histidine + 0.5 L-Isoleucine + 0.5 L-Leucine + 0.25 L-Methionine + 0.5 L-Phenylalanine + 0.25 L-Proline + 0.5 L-Serine + 0.5 L-Threonine + 0.05 L-Tryptophan + 0.25 L-Tyrosine + 0.5 L-Valine + H2O + 20 ATP → Protein biosynthesis + 20 ADP + 20 Phosphate in the cytosol. Protein biosynthesis, no gene assigned.
- 0.4 Protein biosynthesis + 0.15 RNA transcription + 0.05 DNA replication + 0.05 Lipid + 0.2 Cell Wall polymer + 0.2 Cofactor Pool + 20 H2O + 20 ATP → Biomass + 20 ADP + 20 Phosphate in the cytosol. Biomass Reaction, no gene assigned.
- L-ala-L-leu + H2O ⇌ L-Alanine + L-Leucine in the cytosol. aminopeptidase (ala-leu), no gene assigned.
- L-met-L-ala + H2O ⇌ L-Alanine + L-Methionine in the cytosol. aminopeptidase (met-ala), no gene assigned.
- L-ala-L-gln + H2O ⇌ L-Alanine + L-Glutamine in the cytosol. aminopeptidase (ala-gln), no gene assigned.
- L-Glutamine + Chorismate → Pyruvate + L-Glutamate + H+ + ABEE in the cytosol. para-aminobenzoate synthetase component II, no gene assigned.
- 2-Hydroxyethyl-ThPP + Pyruvate ⇌ (2S)-2-hydroxy-2-methyl-3-oxobutanoate + TPP in the cytosol. (S)-2-Acetolactate pyruvate-lyase (carboxylating) (EC 2.2.1.6), encoded by gva:HMPREF0424_1043.
- 2-Oxobutyrate + 2-Hydroxyethyl-ThPP ⇌ 2-Aceto-2-hydroxybutanoate + TPP in the cytosol. (S)-2-Aceto-2-hydroxybutanoate pyruvate-lyase (carboxylating) (EC 2.2.1.6), encoded by gva:HMPREF0424_1043.
- Pyruvate + 2-Hydroxyethyl-ThPP ⇌ TPP + ALCTT in the cytosol. 2-Acetolactate pyruvate-lyase (carboxylating) (EC 2.2.1.6), encoded by gva:HMPREF0424_1043.
- H2O + 1.5 O2 + Phosphate + Pyruvate + H+ ⇌ CO2 + 2 H2O2 + Acetylphosphate in the cytosol. Pyruvate Oxidase (2), no gene assigned.
- 0.005 Mn2+ + 0.005 Na+ + 0.005 Ca2+ + 0.005 Fe2+ + 0.005 K+ + 0.005 BIOT + 0.005 PAN + 0.005 Pyridoxol + 0.005 Folate + 0.005 Nicotinamide + 0.005 ABEE + 0.005 Riboflavin + 0.005 Thiamin + 0.005 Co2+ + 0.005 Mg + 0.005 Cl- + 0.005 Acetyl-CoA + 0.0005 CoA + 0.0005 FAD + 0.005 NAD + 0.005 NADH + 0.005 NADP + 0.005 NADPH + 0.005 ATP + 0.005 ADP + 0.5 Phosphate + 0.005 PPi + 0.005 GTP + 0.005 GDP → Cofactor Pool in the cytosol. Cofactor Pool, no gene assigned.
- Monocarboxylic acid amide + H2O ⇌ Carboxylic acid + NH3 in the cytosol. Monocarboxylic acid amide amidohydrolase (EC 3.5.1.4), encoded by lagg:B0E33_10030 or vei:Veis_0353.
- 2 GTP ⇌ cdiGMP + 2 PPi + 2 H+ in the cytosol. Pled (EC 2.7.7.65), encoded by gba:J421_2715 or bmx:BMS_2753 or mbu:Mbur_1899 or pcay:FRD00_28285 or cpaf:C6V80_04745.
- dTDPglucose ⇌ dTDP-galactose in the cytosol. dTDPglucose 4-epimerase (EC 5.1.3.2), encoded by gva:HMPREF0424_1119.
- Selenomethionine + H2O + ATP ⇌ Se-Adenosylselenomethionine + Phosphate + PPi + H+ in the cytosol. Atp:L-Selenomethione S-Adenosyltransferase (EC 2.5.1.6), encoded by gva:HMPREF0424_0913 or geq:CG018_04705.
- UDP-L-arabinofuranose ⇌ UDP-L-arabinose in the cytosol. Os03g0599800 protein (EC 5.4.99.30), encoded by lacy:A4V08_23345 or gva:HMPREF0424_1179.
- Starch ⇌ Dextrin in the cytosol. Alpha-Amylase, Amy3, Putative / 1,4-Alpha-D-Glucan Glucanohydrolase, Putative (EC 3.2.1.1), encoded by gva:HMPREF0424_0609 or gva:HMPREF0424_1294 or lfb:C1X05_08485.
- 14 Farnesylfarnesylgeraniol + 37 1-4-Dihydroxy-2-naphthoate ⇌ 47 2dmmq7 + 27 CO2 + 14 PPi + 135 H+ in the cytosol. R05617_c, encoded by gva:HMPREF0424_0615.
- Adenylylselenate + ATP ⇌ 3'-Phosphoadenylylselenate + ADP + H+ in the cytosol. ATP:adenylylsulfate 3'-phosphotransferase (EC 2.7.1.25), encoded by rpe:RPE_1761 or pmob:HG718_01310 or rpd:RPD_1153 or abq:ABAZ39_06030 or pcay:FRD00_13355 or azt:TSH58p_03810.
- Base Q + tRNA guanine ⇌ tRNA queuine + Guanine in the cytosol. tRNA-guanine:queuine tRNA-ribosyltransferase (EC 2.4.2.29), encoded by gva:HMPREF0424_1343.
- H2S2O3 + O-Acetyl-L-serine + trdrd ⇌ Sulfite + Acetate + H+ + L-Cysteine + trdox in the cytosol. O3-Acetyl-L-serine acetate-lyase (adding hydrogen sulfide) (EC 2.5.1.47, 2.5.1.49), encoded by gva:HMPREF0424_0549 or gva:HMPREF0424_0640 or pfla:Pflav_073950.
- Citrate ⇌ Acetate + Oxaloacetate in the cytosol. Citrate Oxaloacetate-Lyase (Forming Acetate From The Pro-S Carboxymethyl Group Of Citrate) (EC 4.1.3.6), no gene assigned.
- 3 H2O + NADP + H2S ⇌ NADPH + 5 H+ + Sulfite in the cytosol. Hydrogen Sulfide Nadp Oxidoreductase, no gene assigned.
- N-Acetyl-beta-D-glucosamine + ATP ⇌ 2-acetamido-2-deoxy-1-O-phosphonato-alpha-D-glucopyranose + ADP + H+ in the cytosol. ATP:N-acetyl-D-glucosamine 1-phosphotransferase (EC 2.7.1.162), encoded by mro:MROS_1678.
- ATP + D-Fructose ⇌ ADP + H+ + D-fructose-6-phosphate in the cytosol. Fructokinase (EC 2.7.1.1, 2.7.1.4), encoded by gva:HMPREF0424_0462.
- tRNA with a 3' cytidine + CTP ⇌ tRNA with a 3' CC + PPi + H+ in the cytosol. CTP:tRNA cytidylyltransferase (EC 2.7.7.72), encoded by chu:CHU_2535.
- tRNA with a 3' CC + ATP ⇌ tRNA with a 3' CCA end + PPi + H+ in the cytosol. ATP:tRNA adenylyltransferase (EC 2.7.7.72), encoded by chu:CHU_2535.
- ATP + H2CO3 + Holo-[carboxylase] ⇌ Carboxybiotin-carboxyl-carrier protein + ADP + Phosphate + H+ in the cytosol. biotin carboxylase (EC 6.3.4.14), encoded by gva:HMPREF0424_1199.
- NADP + 6-O-phosphonato-alpha-D-glucopyranose ⇌ NADPH + H+ + 6-phospho-D-glucono-1-5-lactone in the cytosol. Glucose 6-Phosphate Dehydrogenase (G6P-A) (EC 1.1.1.49), encoded by gva:HMPREF0424_0185.
- CDP-1,2-dihexadecanoylglycerol + H2O ⇌ 1,2-dihexadecanoyl-sn-glycerol 3-phosphate + CMP + H+ in the cytosol. CDP-Diacylglycerol pyrophostatase (n-C16:0) (EC 3.6.1.26), no gene assigned.
- 1-hexadecanoyl-sn-glycerol 3-phosphate + Palmitoyl-CoA ⇌ CoA + 1,2-dihexadecanoyl-sn-glycerol 3-phosphate in the cytosol. palmitoyl-1-acylglycerol-3-phosphate O-acyltransferase (EC 2.3.1.51), no gene assigned.
- 1,2-Diacyl-sn-glycerol dihexadecanoyl + ATP ⇌ ADP + 1,2-dihexadecanoyl-sn-glycerol 3-phosphate in the cytosol. diacylglycerol kinase (n-C16:0) (EC 2.7.1.107), no gene assigned.
- N-Acetyl-beta-D-mannosaminyl-1,4-N-acetyl-D- glucosaminyldiphosphoundecaprenol + CDPglycerol → Teichoic acid + CMP in the cytosol. Teichoic acid biosynthesis, no gene assigned.
- 1.5 generic peptidoglycan (mass) + 0.05 Teichoic acid → Cell Wall polymer in the cytosol. Gram positive cell wall biosynthesis, no gene assigned.
- L-Prolinylglycine + H2O → Glycine + 2 H+ + L-Proline in the cytosol. aminopeptidase (pro-gly) (EC 3.4.11.2), no gene assigned.
- Acetyl-CoA + Glycine + H2 → CoA + L-Threonine in the cytosol. Threonine dehydrogenase, no gene assigned.
- dATP + 0.5 dCTP + TTP + 0.5 dGTP + 4 ATP + H2O → DNA replication + 4 ADP + 4 Phosphate + PPi in the cytosol. DNA replication, no gene assigned.
- FAD + L-Aspartate + Glycerone-phosphate → Quinolinate + 2 H2O + Phosphate + H+ + FADH2 in the cytosol. L-aspartate oxidase, no gene assigned.
- H+ + 5 PRPP + 3 Quinolinate → 6 PPi + 13 CO + 3 Nicotinate ribonucleotide in the cytosol. Nicotinate Nucleotide Pyrophosphate Phosphoribosyltransferase Carboxylating, no gene assigned.
- CDP-1,2-ditetradecanoylglycerol + H2O ⇌ 1,2-ditetradecanoyl-sn-glycerol 3-phosphate + CMP + H+ in the cytosol. CDP-Diacylglycerol pyrophostatase (n-C14:0) (EC 3.6.1.26), no gene assigned.
- 1,2-Diacyl-sn-glycerol ditetradecanoyl + ATP ⇌ ADP + 1,2-ditetradecanoyl-sn-glycerol 3-phosphate in the cytosol. diacylglycerol kinase (n-C14:0) (EC 2.7.1.107), no gene assigned.
- 1-tetradecanoyl-sn-glycerol 3-phosphate + H+ + Myristoyl-CoA ⇌ CoA + 1,2-ditetradecanoyl-sn-glycerol 3-phosphate in the cytosol. myristoyl-1-acylglycerol-3-phosphate O-acyltransferase (EC 2.3.1.51), no gene assigned.
- Ornithine + p-hydroxyphenylpyruvate ⇌ L-Tyrosine + L-Glutamate5-semialdehyde in the cytosol. Ornithine Ketoacid Aminotransferase (EC 2.6.1.13), no gene assigned.
- H2O + CoA → Adenosine 3-5-bisphosphate + 2 H+ + Phosphopantetheine in the cytosol. AcylCarrierProteinSynthase, no gene assigned.
- Adenosine 3-5-bisphosphate + H2O → Phosphate + AMP in the cytosol. 3'(2'),5'-BISPHOSPHATE-NUCLEOTIDASE-RXN (EC 3.1.3.7), encoded by dal:Dalk_2742 or gva:HMPREF0424_0442 or kst:KSMBR1_2007.
- L-alanine-D-glutamate-meso-2,6-diaminoheptanedioate-D-alanine + ATP + UDP-MurNAc ⇌ UDP-N-acetylmuramoyl-L-alanyl-D-gamma-glutamyl-meso-2,6-diaminopimelate-D-alanine + ADP + Phosphate + H+ in the cytosol. UDP-N-acetylmuramate:L-alanyl-gamma-D-glutamyl-meso-diaminopimelate-D-alanine ligase, no gene assigned.
- UDP-N-acetylmuramoyl-L-alanyl-D-gamma-glutamyl-meso-2,6-diaminopimelate-D-alanine + H2O ⇌ D-Alanine + UDP-N-acetylmuramoyl-L-alanyl-D-gamma-glutamyl-meso-2-6-diaminopimelate in the cytosol. UDP-N-acetylmuramoyl-L-alanyl-D-gamma-glutamyl-meso-2,6-diaminopimelate-D-alanine L,D-carboxypeptidase, no gene assigned.
- H2O [extracellular] + 2 K+ [extracellular] + 3 Na+ [extracellular] + ATP [cytosol] ⇌ ADP [cytosol] + Phosphate [cytosol] + H+ [cytosol] + 2 K+ [cytosol] + 3 Na+ [cytosol]. Sodium Pump (EC 3.6.3.9, 7.2.2.l), no gene assigned.
- Myristoyl-CoA + NADPH + O2 + 2 H+ ⇌ Tetradecenoyl-CoA + 2 H2O + NADP in the cytosol. Myristicoyl-CoA desaturase (n-C14:0CoA -> n-C14:1CoA), no gene assigned.
- 6 H2O + 6 NAD + 5 O2 + 6 CoA + Tetradecenoyl-CoA ⇌ 6 NADH + 7 Acetyl-CoA + 5 H2O2 + 7 H+ in the cytosol. Fatty acid oxidation (double bond on odd num. carbon), peroxisomal, no gene assigned.
- 3 H2O + 3 NAD + 3 O2 + 3 CoA + Lignoceroyl-CoA ⇌ 3 NADH + 3 Acetyl-CoA + 3 H2O2 + 3 H+ + strcoa in the cytosol. fatty acid oxidation (tetradecansoyl-CoA), peroxisomal, no gene assigned.
- strcoa + 1-octadecanoyl-sn-glycerol 3-phosphate + H+ ⇌ CoA + 1,2-dioctadecanoyl-sn-glycerol 3-phosphate in the cytosol. stearoyl-1-acylglycerol-3-phosphate O-acyltransferase (EC 2.3.1.51), no gene assigned.
- cardiolipin tetraoctadecanoyl + H2O ⇌ 1,2-dioctadecanoyl-sn-glycerol 3-phosphate + Phosphatidylglycerol dioctadecanoyl in the cytosol. cardiolipin hydrolase (periplasm, n-C18:0), no gene assigned.
- 0.005 Phosphatidylglycerophosphate ditetradecanoyl + 0.005 Phosphatidylglycerophosphate dihexadecanoyl + 0.005 Phosphatidylglycerol dioctadecanoyl + 0.005 Diglucosyl-1,2 dipalmitoylglycerol + 0.005 Diglucosyl-1,2 dimyristoylglycerol + 0.005 Monoglucosyl-1,2 dipalmitoylglycerol + 0.005 Monoglucosyl-1,2 dimyristoylglycerol → Lipid in the cytosol. Lipid composition, no gene assigned.
- 2 Phosphatidylglycerol dioctadecanoyl ⇌ Glycerol + cardiolipin tetraoctadecanoyl in the cytosol. cardiolipin synthase (periplasmic, n-C18:0), no gene assigned.
- ADP + GTP + H+ ⇌ H2O + Phosphate + AppppA in the cytosol. 5',5'''-P-1,P-4-tetraphosphate phosphorylase, no gene assigned.
- ProtoporphyrinogenIX ⇌ 6 H+ + Protoporphyrin in the cytosol. protoporphyrinogen oxidase anaerobic, no gene assigned.
- 3 O2 + 6 H+ + ProtoporphyrinogenIX ⇌ 6 H2O + Protoporphyrin in the cytosol. Protoporphyrinogen oxidase (EC 1.3.3.4), no gene assigned.
- Glycerol-3-phosphate + CDP-1,2-dihexadecanoylglycerol ⇌ Phosphatidylglycerophosphate dihexadecanoyl + CMP in the cytosol. Phosphatidylglycerol synthase (n-C16:0) (EC 2.7.8.5), no gene assigned.
- 40 H2O + 40 ATP + N2 + 12 Reduced-ferredoxins ⇌ 40 ADP + 40 Phosphate + 2 NH3 + 26 H+ + 3 H2 + 12 Oxidized-ferredoxins in the cytosol. rxn41598_c (EC 1.18.6.2), no gene assigned.
- CTP + Sedoheptulose7-phosphate ⇌ H+ + CDP + Sedoheptulose 1,7-bisphosphate in the cytosol. CTP:Sedoheptulose 7-phosphate 1-phosphotransferase (EC 2.7.1.11), no gene assigned.
- UTP + Sedoheptulose7-phosphate ⇌ UDP + H+ + Sedoheptulose 1,7-bisphosphate in the cytosol. UTP:Sedoheptulose 7-phosphate 1-phosphotransferase (EC 2.7.1.11), no gene assigned.
- 3 H2O + Selenide + 6 Oxidizedferredoxin ⇌ 7 H+ + Selenite + 6 Reducedferredoxin in the cytosol. Hydrogen-sulfide:ferredoxin oxidoreductase (EC 1.8.7.1), no gene assigned.
- 3 H2O + 3 NADPH + Selenide ⇌ 3 NADP + 10 H+ + Selenite in the cytosol. Hydrogen selenide:NADP+ oxidoreductase (EC 1.8.1.2), no gene assigned.
- Isopentenyldiphosphate + Farnesylfarnesylgeraniol → Solanesyl diphosphate + PPi + H+ in the cytosol. (E)-Octaprenyl-Diphosphate:Isopentenyl-Diphosphate Octaprenyltranstransferase (EC 2.5.1.-, 2.5.1.84, 2.5.1.85), no gene assigned.
- Solanesyl diphosphate + Isopentenyldiphosphate → (2E,6E,10E,14E,18E,22E,26E,30E,34E)-3,7,11,15,19,23,27,31,35,39-decamethyltetraconta-2,6,10,14,18,22,26,30,34,38-decaen-1-yl diphosphate + PPi + H+ in the cytosol. OPPSYN-RXN (EC 2.5.1.-), no gene assigned.
- Isopentenyldiphosphate + (2E,6E,10E,14E,18E,22E,26E,30E,34E)-3,7,11,15,19,23,27,31,35,39-decamethyltetraconta-2,6,10,14,18,22,26,30,34,38-decaen-1-yl diphosphate → PPi + H+ + Bactoprenyl diphosphate in the cytosol. undecaprenyl-diphosphate synthase, no gene assigned.
- (E,E,E,E,E,E,E,Z,Z) Decaprenyl diphosphate + Isopentenyldiphosphate ⇌ PPi + H+ + Bactoprenyl diphosphate in the cytosol. undecaprenyl-diphosphate synthase, no gene assigned.
- tetracosanoate + ATP + CoA → Lignoceroyl-CoA + PPi + AMP + H+ in the cytosol. fatty-acid--CoA ligase (n-C24:0), peroxisomal, no gene assigned.
- Phosphate + Celloheptaose ⇌ Maltohexaose + Glucose-1-phosphate in the cytosol. rxn41610_c, no gene assigned.
- Maltopentaose + Phosphate ⇌ Glucose-1-phosphate + Maltotetraose in the cytosol. Maltodextrin phosphorylase (maltopentaose), no gene assigned.
- Phosphate + Maltohexaose ⇌ Glucose-1-phosphate + Maltopentaose in the cytosol. Maltodextrin phosphorylase (maltohexaose), no gene assigned.
- 7 Isopentenyldiphosphate + Farnesyldiphosphate ⇌ 7 PPi + 7 H+ + (E,E,E,E,E,E,E,Z,Z) Decaprenyl diphosphate in the cytosol. Decaprenyl diphosphate synthase, no gene assigned.
- Glycerol-3-phosphate + Myristoyl-CoA ⇌ CoA + 1-tetradecanoyl-sn-glycerol 3-phosphate in the cytosol. myristoyl-glycerol-3-phosphate O-acyltransferase (EC 2.3.1.15), no gene assigned.
- UDP-glucose + 1,2-Diacyl-sn-glycerol dihexadecanoyl ⇌ UDP + Monoglucosyl-1,2 dipalmitoylglycerol in the cytosol. palmitoyl-UDP-glucosyltransferase (monoglucosyl), no gene assigned.
- Monoglucosyl-1,2 dipalmitoylglycerol + UDP-glucose ⇌ Diglucosyl-1,2 dipalmitoylglycerol + UDP in the cytosol. palmitoyl-UDP-glucosyltransferase (diglucosyl), no gene assigned.
- H+ + Glycerol-3-phosphate + Palmitoyl-CoA ⇌ CoA + 1-hexadecanoyl-sn-glycerol 3-phosphate in the cytosol. Glycerol-3-Phosphate: Acyl-Coa Acyltransferase (16:0) (EC 2.3.1.15), no gene assigned.
- Glycerol-3-phosphate + CDP-1,2-ditetradecanoylglycerol ⇌ CMP + Phosphatidylglycerophosphate ditetradecanoyl in the cytosol. Phosphatidylglycerol synthase (n-C14:0) (EC 2.7.8.5), no gene assigned.
- H2O + ATP + 2 NAD + H2S + Dethiobiotin → 2 NADH + PPi + AMP + 3 H+ + BIOT in the cytosol. Biotin synthase, no gene assigned.
- 0.5 CTP + 0.5 UTP + 2 ATP + 0.5 GTP + H2O → RNA transcription + 2 ADP + 2 Phosphate + PPi in the cytosol. RNA transcription, no gene assigned.
- UDP-glucose + 1,2-Diacyl-sn-glycerol ditetradecanoyl ⇌ UDP + Monoglucosyl-1,2 dimyristoylglycerol in the cytosol. myristoyl-UDP-glucosyltransferase (monoglucosyl), no gene assigned.
- Monoglucosyl-1,2 dimyristoylglycerol + UDP-glucose ⇌ Diglucosyl-1,2 dimyristoylglycerol + UDP in the cytosol. myristoyl-UDP-glucosyltransferase (diglucosyl), no gene assigned.
- Undecaprenyl-diphospho-N-acetylmuramoyl-(N-acetylglucosamine)-L-alanyl-gamma-D-glutamyl-L-lysyl-D-alanyl-D-alanine + Undecaprenyl-diphospho-N-acetylmuramoyl--N-acetylglucosamine-L-ala-D-glu-meso-2-6-diaminopimeloyl-D-ala-D-ala + 4 ATP + H2O → generic peptidoglycan (mass) + Bactoprenyl diphosphate + 0.5 D-Alanine + 4 ADP + 4 Phosphate in the cytosol. Peptidoglycan synthesis, no gene assigned.
- NH3 + ribose-5-phosphate + Glyceraldehyde3-phosphate → 4 H2O + Phosphate + Pyridoxal phosphate + H+ in the cytosol. Pyridoxal 5'-Phosphate Synthase (Glutamine Hydrolyzing) (EC 4.3.3.6), no gene assigned.
- Cyanoglycoside + H2O ⇌ Cyanohydrin + D-Glucose in the cytosol. Cyanoglycoside glucohydrolase (EC 3.2.1.21), encoded by noa:BKM31_32915 or now:GBF35_11770.
- Galactose + D-Glucose → LACT + H2O in the cytosol. B-Galactosidase (EC 3.2.1.108, 3.2.1.23), encoded by bbf:BBB_0459.
- UDP-glucose + Cyanohydrin ⇌ Cyanoglycoside + UDP in the cytosol. UDPglucose:(S)-4-hydroxymandelonitrile beta-D-glucosyltransferase (EC 2.4.1.178, 2.4.1.63, 2.4.1.85), no gene assigned.